One subsystem of Oleispira_sp_MAG_02_testmultiplegenomes (TheMEMOLab/SalmonMicrobialGenomeAtlas_SMGA), a genome-scale metabolic model of an organism or community that the file does not name: 6 reactions and 6 genes.

1. Acetyl Coenzyme A C-Acetyltransferase, EC 2.3.1.9
   2 Acetyl-CoA <=> Acetoacetyl-CoA + Coenzyme A  (cytosol)
   Genes: (Oleispira_sp._MAG_02__testmultiplegenomes.RAST.CDS.360 or Oleispira_sp._MAG_02__testmultiplegenomes.RAST.CDS.1157) or (Oleispira_sp._MAG_02__testmultiplegenomes.RAST.CDS.438 or Oleispira_sp._MAG_02__testmultiplegenomes.RAST.CDS.360)

2. anthranilate synthase, EC 4.1.3.27
   chorismate + L-glutamine => anthranilate + L-glutamate + proton + Pyruvate  (cytosol)
   Genes: Oleispira_sp._MAG_02__testmultiplegenomes.RAST.CDS.344

3. anthranilate phosphoribosyltransferase, EC 2.4.2.18
   anthranilate + 5-Phospho-alpha-D-ribose 1-diphosphate => Diphosphate + N-(5-Phospho-D-ribosyl)anthranilate  (cytosol)
   Genes: Oleispira_sp._MAG_02__testmultiplegenomes.RAST.CDS.1360

4. anthranilate synthase 2, EC 4.1.3.27
   chorismate + Ammonium => anthranilate + Water + proton + Pyruvate  (cytosol)
   Genes: Oleispira_sp._MAG_02__testmultiplegenomes.RAST.CDS.344

5. indole-3-glycerol-phosphate synthase, EC 4.1.1.48
   1-(2-Carboxyphenylamino)-1-deoxy-D-ribulose 5-phosphate + proton => C-(3-Indolyl)-glycerol 3-phosphate + Carbon dioxide + Water  (cytosol)
   Genes: Oleispira_sp._MAG_02__testmultiplegenomes.RAST.CDS.1361

6. Quinolinate Synthase (Eukaryotic)
   cis,cis-2-amino-3-(3-oxoprop-1-enyl)but-2-enedioate => Water + proton + quinolinate(2-)  (cytosol)

Genes: Oleispira_sp._MAG_02__testmultiplegenomes.RAST.CDS.360, Oleispira_sp._MAG_02__testmultiplegenomes.RAST.CDS.1157, Oleispira_sp._MAG_02__testmultiplegenomes.RAST.CDS.438, Oleispira_sp._MAG_02__testmultiplegenomes.RAST.CDS.1360, Oleispira_sp._MAG_02__testmultiplegenomes.RAST.CDS.344, Oleispira_sp._MAG_02__testmultiplegenomes.RAST.CDS.1361

Subsystem: Tryptophan metabolism